Citrate cycle (TCA cycle) in Methylobacterium radiotolerans (strain ATCC 27329 / DSM 1819 / JCM 2831)
Subsystem of Path2Models BMID000000140767, a genome-scale metabolic model of Methylobacterium radiotolerans (strain ATCC 27329 / DSM 1819 / JCM 2831). It holds 26 reactions and 51 genes.
The model assigns no subsystems; reactions are grouped by the KEGG pathway of their KEGG reaction, so a group may be only a fragment of its pathway. Arrows are two-way because the pipeline did not curate directions.

- H(+) + oxalatosuccinate(3-) <=> CO(2) + 2-oxoglutarate in the intracellular. oxalosuccinate carboxy-lyase (2-oxoglutarate-forming) (EC 1.1.1.41, 1.1.1.42, 4.1.1.-), encoded by MRAD2831_RS60440 [Mrad2831_5765] or MetaCyc_GJB5_5835_MONOMER. KEGG R00268.
- 2 H(+) + 2-oxoglutarate + Thiamine diphosphate <=> CO(2) + 3-Carboxy-1-hydroxypropyl-ThPP in the intracellular. R00621 (EC 1.2.4.2), encoded by MRAD2831_RS36580 [Mrad2831_0922] or odhB [Mrad2831_0924] or lpdA [Mrad2831_0926] or lpdA [Mrad2831_0994] or MRAD2831_RS50455 [Mrad2831_3724] or lpdA [Mrad2831_5611]. KEGG R00621.
- [Dihydrolipoyllysine-residue succinyltransferase] S-succinyldihydrolipoyllysine + Thiamine diphosphate <=> 3-Carboxy-1-hydroxypropyl-ThPP + Enzyme N6-(lipoyl)lysine in the intracellular. R03316 (EC 1.2.4.2), encoded by MRAD2831_RS36580 [Mrad2831_0922] or odhB [Mrad2831_0924] or lpdA [Mrad2831_0926] or lpdA [Mrad2831_0994] or MRAD2831_RS50455 [Mrad2831_3724] or lpdA [Mrad2831_5611]. KEGG R03316.
- H(+) + [Dihydrolipoyllysine-residue acetyltransferase] S-acetyldihydrolipoyllysine + Thiamine diphosphate <=> 2-Hydroxyethyl-ThPP + Enzyme N6-(lipoyl)lysine in the intracellular. R03270 (EC 1.2.4.1), encoded by pdhA [Mrad2831_0988] or MRAD2831_RS36920 [Mrad2831_0989] or mdeB [Mrad2831_5613] or lpdA [Mrad2831_0926] or MRAD2831_RS36935 [Mrad2831_0992] or lpdA [Mrad2831_0994] or MRAD2831_RS50455 [Mrad2831_3724] or lpdA [Mrad2831_5611] or MRAD2831_RS59710 [Mrad2831_5612]. KEGG R03270.
- H(+) + H(+) + pyruvate + Thiamine diphosphate <=> CO(2) + 2-Hydroxyethyl-ThPP in the intracellular. pyruvate:thiamin diphosphate acetaldehydetransferase (decarboxylating) (EC 1.2.4.1, 2.2.1.6, 4.1.1.1), encoded by pdhA [Mrad2831_0988] or MRAD2831_RS36920 [Mrad2831_0989] or mdeB [Mrad2831_5613] or MRAD2831_RS33665 [Mrad2831_0336] or MRAD2831_RS36465 [Mrad2831_0899] or MRAD2831_RS42455 [Mrad2831_2117] or MRAD2831_RS43880 [Mrad2831_2397] or MRAD2831_RS58265 [Mrad2831_5323] or ilvN [Mrad2831_5324] or MRAD2831_RS61515 [Mrad2831_5983] or lpdA [Mrad2831_0926] or MRAD2831_RS36935 [Mrad2831_0992] or lpdA [Mrad2831_0994] or MRAD2831_RS50455 [Mrad2831_3724] or lpdA [Mrad2831_5611] or MRAD2831_RS59710 [Mrad2831_5612] or MetaCyc_GJB5_996_MONOMER or MetaCyc_GJB5_995_MONOMER or MetaCyc_GJB5_5677_MONOMER. KEGG R00014.
- CO(2) + ADP + phosphoenolpyruvate <=> ATP + oxaloacetate in the intracellular. ATP:oxaloacetate carboxy-lyase (transphosphorylating;phosphoenolpyruvate-forming) (EC 4.1.1.49), encoded by MRAD2831_RS47595 [Mrad2831_3144] or MRAD2831_RS50160 [Mrad2831_3664] or MRAD2831_RS57255 [Mrad2831_5111] or MetaCyc_GJB5_5169_MONOMER or MetaCyc_GJB5_3181_MONOMER. KEGG R00341.
- H2O + acetyl-CoA(4-) + oxaloacetate <=> H(+) + CoA + citrate in the intracellular. acetyl-CoA:oxaloacetate C-acetyltransferase (thioester-hydrolysing) (EC 2.3.3.1, 2.3.3.3, 4.1.3.7), encoded by gltA [Mrad2831_2023] or MRAD2831_RS56070 [Mrad2831_4867] or MRAD2831_RS34710 [Mrad2831_0544] or MRAD2831_RS43295 [Mrad2831_2287] or MRAD2831_RS52480 [Mrad2831_4130] or MetaCyc_GJB5_4925_MONOMER or MetaCyc_GJB5_2042_MONOMER. KEGG R00351.
- H2O + cis-aconitate(3-) <=> citrate in the intracellular. citrate hydro-lyase (cis-aconitate-forming) (EC 4.2.1.3, 4.2.1.4), encoded by acnA [Mrad2831_3580] or MetaCyc_GJB5_3623_MONOMER. KEGG R01325.
- CoA + citrate + ATP <=> acetyl-CoA(4-) + oxaloacetate + ADP + phosphate in the intracellular. acetyl-CoA:oxaloacetate C-acetyltransferase [(pro-S)-carboxymethyl-forming, ADP-phosphorylating] (EC 2.3.3.8, 4.1.3.6), encoded by gltA [Mrad2831_2023] or MRAD2831_RS56070 [Mrad2831_4867] or MRAD2831_RS34710 [Mrad2831_0544] or MRAD2831_RS43295 [Mrad2831_2287] or MRAD2831_RS52480 [Mrad2831_4130]. KEGG R00352.
- dihydrolipoylprotein + acetyl-CoA(4-) <=> CoA + [Dihydrolipoyllysine-residue acetyltransferase] S-acetyldihydrolipoyllysine in the intracellular. acetyl-CoA:enzyme N6-(dihydrolipoyl)lysine S-acetyltransferase (EC 2.3.1.12), encoded by MRAD2831_RS36935 [Mrad2831_0992] or MRAD2831_RS59710 [Mrad2831_5612] or lpdA [Mrad2831_0926] or pdhA [Mrad2831_0988] or MRAD2831_RS36920 [Mrad2831_0989] or lpdA [Mrad2831_0994] or MRAD2831_RS50455 [Mrad2831_3724] or lpdA [Mrad2831_5611] or mdeB [Mrad2831_5613]. KEGG R02569.
- H(+) + CO(2) + reduced ferredoxin + acetyl-CoA(4-) <=> CoA + oxidized ferredoxin + pyruvate in the intracellular. pyruvate:ferredoxin 2-oxidoreductase (CoA-acetylating) (EC 1.2.7.-, 1.2.7.1), encoded by lpdA [Mrad2831_0926] or pdhA [Mrad2831_0988] or MRAD2831_RS36920 [Mrad2831_0989] or MRAD2831_RS36935 [Mrad2831_0992] or lpdA [Mrad2831_0994] or MRAD2831_RS50455 [Mrad2831_3724] or lpdA [Mrad2831_5611] or MRAD2831_RS59710 [Mrad2831_5612] or mdeB [Mrad2831_5613]. KEGG R01196.
- 2 H(+) + CO(2) + 2 reduced ferredoxin + succinyl-CoA(5-) <=> CoA + 2 oxidized ferredoxin + 2-oxoglutarate in the intracellular. 2-oxoglutarate:ferredoxin oxidoreductase (decarboxylating) (EC 1.2.7.3), encoded by MRAD2831_RS36580 [Mrad2831_0922] or odhB [Mrad2831_0924] or lpdA [Mrad2831_0926] or lpdA [Mrad2831_0994] or MRAD2831_RS50455 [Mrad2831_3724] or lpdA [Mrad2831_5611]. KEGG R01197.
- NAD(+) + isocitrate(3-) <=> NADH(2-) + CO(2) + 2-oxoglutarate in the intracellular. Isocitrate:NAD+ oxidoreductase (decarboxylating) (EC 1.1.1.286, 1.1.1.41), encoded by MRAD2831_RS60440 [Mrad2831_5765]. KEGG R00709.
- H(+) + oxaloacetate + GTP <=> CO(2) + GDP(2-) + phosphoenolpyruvate in the intracellular. GTP:oxaloacetate carboxy-lyase (adding GTP;phosphoenolpyruvate-forming) (EC 4.1.1.32), encoded by MRAD2831_RS47595 [Mrad2831_3144] or MRAD2831_RS50160 [Mrad2831_3664] or MRAD2831_RS57255 [Mrad2831_5111] or MetaCyc_GJB5_5169_MONOMER. KEGG R00431.
- H(+) + CO(2) + phosphoenolpyruvate + IDP <=> ITP(3-) + oxaloacetate in the intracellular. ITP:oxaloacetate carboxy-lyase (adding ITP; phosphoenolpyruvate-forming) (EC 4.1.1.32, 4.1.1.49), encoded by MRAD2831_RS47595 [Mrad2831_3144] or MRAD2831_RS50160 [Mrad2831_3664] or MRAD2831_RS57255 [Mrad2831_5111]. KEGG R00726.
- H(+) + phosphate + IDP + succinyl-CoA(5-) <=> CoA + succinate(2-) + ITP(3-) in the intracellular. Succinate:CoA ligase (IDP-forming) (EC 6.2.1.4), encoded by sucC [Mrad2831_0920] or sucD [Mrad2831_0921]. KEGG R00727.
- ADP + phosphate + succinyl-CoA(5-) <=> CoA + succinate(2-) + ATP in the intracellular. Succinate:CoA ligase (ADP-forming) (EC 6.2.1.4, 6.2.1.5), encoded by sucC [Mrad2831_0920] or sucD [Mrad2831_0921]. KEGG R00405.
- H(+) + CoA + succinate(2-) + GTP <=> GDP(2-) + phosphate + succinyl-CoA(5-) in the intracellular. Succinate:CoA ligase (GDP-forming) (EC 6.2.1.4), encoded by sucC [Mrad2831_0920] or sucD [Mrad2831_0921]. KEGG R00432.
- dihydrolipoylprotein + succinyl-CoA(5-) <=> CoA + [Dihydrolipoyllysine-residue succinyltransferase] S-succinyldihydrolipoyllysine in the intracellular. succinyl-CoA:enzyme N6-(dihydrolipoyl)lysine S-succinyltransferase (EC 2.3.1.61), encoded by odhB [Mrad2831_0924] or MRAD2831_RS36580 [Mrad2831_0922] or lpdA [Mrad2831_0926] or lpdA [Mrad2831_0994] or MRAD2831_RS50455 [Mrad2831_3724] or lpdA [Mrad2831_5611]. KEGG R02570.
- succinate(2-) + Ubiquinone <=> Ubiquinol + fumarate(2-) in the intracellular. Succinate:ubiquinone oxidoreductase (EC 1.3.5.1), encoded by sdhC [Mrad2831_0457] or sdhD [Mrad2831_0458] or sdhA [Mrad2831_0459] or MRAD2831_RS34285 [Mrad2831_0460] or MRAD2831_RS61520 [Mrad2831_5984] or MRAD2831_RS61535 [Mrad2831_5987] or MRAD2831_RS61540 [Mrad2831_5988] or MRAD2831_RS61545 [Mrad2831_5989]. KEGG R02164.
- H2O + fumarate(2-) <=> (S)-malate in the intracellular. (S)-malate hydro-lyase (fumarate-forming) (EC 4.2.1.2), encoded by fumC [Mrad2831_4521] or fumC [Mrad2831_4865] or MetaCyc_GJB5_4577_MONOMER or MetaCyc_GJB5_4923_MONOMER or MetaCyc_GJB5_6059_MONOMER. KEGG R01082.
- H(+) + NADH(2-) + oxaloacetate <=> NAD(+) + (S)-malate in the intracellular. (S)-malate:NAD+ oxidoreductase (EC 1.1.1.299, 1.1.1.37, 1.1.1.38), encoded by mdh [Mrad2831_0919] or MetaCyc_GJB5_86_MONOMER. KEGG R00342.
- H(+) + NADH(2-) + Enzyme N6-(lipoyl)lysine <=> dihydrolipoylprotein + NAD(+) in the intracellular. enzyme N6-(dihydrolipoyl)lysine:NAD+ oxidoreductase (EC 1.8.1.4), encoded by lpdA [Mrad2831_0926] or lpdA [Mrad2831_0994] or MRAD2831_RS50455 [Mrad2831_3724] or lpdA [Mrad2831_5611] or MRAD2831_RS36580 [Mrad2831_0922] or odhB [Mrad2831_0924] or pdhA [Mrad2831_0988] or MRAD2831_RS36920 [Mrad2831_0989] or MRAD2831_RS36935 [Mrad2831_0992] or MRAD2831_RS59710 [Mrad2831_5612] or mdeB [Mrad2831_5613]. KEGG R07618.
- pyruvate + ATP + bicarbonate <=> H(+) + oxaloacetate + ADP + phosphate in the intracellular. Pyruvate:carbon-dioxide ligase (ADP-forming) (EC 6.4.1.1), no gene assigned. KEGG R00344.
- H(+) + oxalatosuccinate(3-) + NADPH <=> NADP(+) + isocitrate(3-) in the intracellular. Isocitrate:NADP+ oxidoreductase (EC 1.1.1.42), encoded by MRAD2831_RS60440 [Mrad2831_5765]. KEGG R01899.
- H2O + cis-aconitate(3-) <=> isocitrate(3-) in the intracellular. isocitrate hydro-lyase (cis-aconitate-forming) (EC 4.2.1.3), encoded by acnA [Mrad2831_3580]. KEGG R01900.